# Degradation of aromatic compounds - Caldichromatium japonicum
KEGG pathway cjap01220
Organism: Caldichromatium japonicum (Prokaryotes > Bacteria > other Gammaproteobacteria > Caldichromatium)
Genes are placed on KEGG's reference pathway by orthology. The organism may not use every step.
Class: Pathway map

Reactions
* 4-Hydroxy-2-oxopentanoate => Pyruvate + Acetaldehyde. Acetaldehyde + Pyruvate <=> 4-Hydroxy-2-oxopentanoate (R00750, EC 4.1.3.39). Catalysed by 4-hydroxy 2-oxovalerate aldolase: GWK36_11205.
* trans-Cinnamate => cis-3-(3-Carboxyethenyl)-3,5-cyclohexadiene-1,2-diol. trans-Cinnamate + Oxygen + NADH + H+ <=> cis-3-(3-Carboxyethenyl)-3,5-cyclohexadiene-1,2-diol + NAD+ (R06783, EC 1.14.12.19). Catalysed by 3-phenylpropionate/trans-cinnamate dioxygenase ferredoxin component: GWK36_07490.
* Phenol => 4-Hydroxybenzoate. 4-Hydroxybenzoate <=> Phenol + CO2 (R01238, EC 4.1.1.61). Catalysed by flavin prenyltransferase: GWK36_10950.
* Phenylpropanoate => cis-3-(Carboxy-ethyl)-3,5-cyclo-hexadiene-1,2-diol. Phenylpropanoate + Oxygen + NADH + H+ <=> cis-3-(Carboxy-ethyl)-3,5-cyclo-hexadiene-1,2-diol + NAD+ (R06782, EC 1.14.12.19). Catalysed by 3-phenylpropionate/trans-cinnamate dioxygenase ferredoxin component: GWK36_07490.
